Aminoacyl-tRNA biosynthesis in Geobacillus sp. (strain C56-T3)
Subsystem of Path2Models BMID000000141123, a genome-scale metabolic model of Geobacillus sp. (strain C56-T3). It holds 26 reactions and 48 genes.
The model assigns no subsystems; reactions are grouped by the KEGG pathway of their KEGG reaction, so a group may be only a fragment of its pathway. Arrows are two-way because the pipeline did not curate directions.

- (6S)-5,6,7,8-tetrahydrofolate + N-formylmethionyl-tRNA(fMet) ⇌ 10-formyltetrahydrofolate(2-) + Met-tRNA(Met) in the intracellular. 10-Formyltetrahydrofolate:L-methionyl-tRNA N-formyltransferase (EC 2.1.2.9), encoded by GC56T3_2382. KEGG R03940.
- H(+) + diphosphate(3-) + AMP + Met-tRNA(Met) ⇌ ATP + L-methionine zwitterion + tRNA(Met) in the intracellular. L-Methionine:tRNAMet ligase (AMP-forming) (EC 6.1.1.10), encoded by GC56T3_0030 or MetaCyc_GI2V_41_MONOMER. KEGG R03659.
- H(+) + ATP + L-cysteine zwitterion + tRNA(Cys) ⇌ diphosphate(3-) + AMP + L-cysteinyl-tRNA(Cys) in the intracellular. L-Cysteine:tRNA(Cys) ligase (AMP-forming) (EC 6.1.1.16), encoded by GC56T3_0085 or MetaCyc_GI2V_110_MONOMER. KEGG R03650.
- H(+) + diphosphate(3-) + AMP + L-isoleucyl-tRNA(Ile) ⇌ L-isoleucine zwitterion + ATP + tRNA(Ile) in the intracellular. L-Isoleucine:tRNA(Ile) ligase (AMP-forming) (EC 6.1.1.5), encoded by GC56T3_2437 or MetaCyc_GI2V_2528_MONOMER. KEGG R03656.
- H(+) + diphosphate(3-) + AMP + Asn-tRNA(Asn) ⇌ L-asparagine zwitterion + ATP + tRNA(Asn) in the intracellular. L-Asparagine:tRNA(Asn) ligase (AMP-forming) (EC 6.1.1.22), encoded by GC56T3_1330 or MetaCyc_GI2V_1400_MONOMER. KEGG R03648.
- ATP + L-aspartate(1-) + tRNA(Asn) ⇌ diphosphate(3-) + AMP + L-aspartyl-tRNA(Asn) in the intracellular. L-Aspartate:tRNAAsp ligase (AMP-forming) (EC 6.1.1.-, 6.1.1.23), encoded by MetaCyc_GI2V_1400_MONOMER. KEGG R03647.
- ATP + L-aspartate(1-) + tRNA(Asp) ⇌ diphosphate(3-) + AMP + L-aspartyl-tRNA(Asn) in the intracellular. L-Aspartate:tRNA(Asp) ligase (AMP-forming) (EC 6.1.1.12, 6.1.1.23), encoded by GC56T3_0919 or MetaCyc_GI2V_988_MONOMER. KEGG R05577.
- H2O + ATP + L-glutamine zwitterion + L-aspartyl-tRNA(Asn) ⇌ 2 H(+) + ADP + L-glutamate + Asn-tRNA(Asn) + phosphate in the intracellular. Asp-tRNA(Asn):L-glutamine amido-ligase (ADP-forming) (EC 6.3.5.6), encoded by GC56T3_0334 or GC56T3_0335 or GC56T3_0336 or GC56T3_2148 or MetaCyc_GI2V_384_MONOMER or MetaCyc_GI2V_386_MONOMER. KEGG R04212.
- H2O + ATP + L-glutamine zwitterion + L-glutamyl-tRNA(Glu) ⇌ 2 H(+) + ADP + L-glutamate + Gln-tRNA(Gln) + phosphate in the intracellular. Glu-tRNA(Gln):L-glutamine amido-ligase(ADP-forming) (EC 6.3.5.7), encoded by GC56T3_0334 or GC56T3_0335 or GC56T3_0336 or GC56T3_2148 or MetaCyc_GI2V_384_MONOMER or MetaCyc_GI2V_386_MONOMER. KEGG R03905.
- H(+) + diphosphate(3-) + AMP + Gln-tRNA(Gln) ⇌ ATP + L-glutamine zwitterion + tRNA(Gln) in the intracellular. L-Glutamine:tRNA(Gln) ligase (AMP-forming) (EC 6.1.1.18), no gene assigned. KEGG R03652.
- H(+) + ATP + tRNA(Gln) + L-glutamate ⇌ diphosphate(3-) + AMP + L-glutamyl-tRNA(Glu) in the intracellular. L-Glutamate:tRNA(Gln) ligase (AMP-forming) (EC 6.1.1.24), encoded by GC56T3_0083 or MetaCyc_GI2V_108_MONOMER. KEGG R03651.
- ATP + L-glutamate + tRNA(Glu) ⇌ diphosphate(3-) + AMP + L-glutamyl-tRNA(Glu) in the intracellular. L-glutamate:tRNA(Glu) ligase (AMP-forming) (EC 6.1.1.17, 6.1.1.24), encoded by GC56T3_0083 or MetaCyc_GI2V_108_MONOMER. KEGG R05578.
- H(+) + diphosphate(3-) + AMP + L-histidyl-tRNA(His) ⇌ L-histidine zwitterion + ATP + tRNA(His) in the intracellular. L-Histidine:tRNA(His) ligase (AMP-forming) (EC 6.1.1.21), encoded by GC56T3_0918 or MetaCyc_GI2V_987_MONOMER or MetaCyc_GI2V_3215_MONOMER. KEGG R03655.
- H(+) + diphosphate(3-) + AMP + L-phenylalanyl-tRNA(Phe) ⇌ ATP + tRNA(Phe) + L-phenylalanine in the intracellular. L-Phenylalanine:tRNA(Ala) ligase (AMP-forming) (EC 6.1.1.20), encoded by GC56T3_0786 or GC56T3_0787 or MetaCyc_GI2V_855_MONOMER or MetaCyc_GI2V_856_MONOMER. KEGG R03660.
- 2 H(+) + diphosphate(3-) + AMP + Arg-tRNA(Arg) ⇌ ATP + L-argininium(1+) + tRNA(Arg) in the intracellular. L-Arginine:tRNA(Arg) ligase (AMP-forming) (EC 6.1.1.19), encoded by GC56T3_3385 or MetaCyc_GI2V_3503_MONOMER. KEGG R03646.
- H(+) + diphosphate(3-) + AMP + glycyl-tRNA(Gly) ⇌ glycine + ATP + tRNA(Gly) in the intracellular. glycine:tRNA(Gly) ligase (AMP-forming) (EC 6.1.1.14), encoded by GC56T3_3416 or MetaCyc_GI2V_3534_MONOMER. KEGG R03654.
- H(+) + diphosphate(3-) + AMP + L-seryl-tRNA(Ser) ⇌ ATP + L-serine + tRNA(Ser) in the intracellular. L-Serine:tRNA(Ser) ligase (AMP-forming) (EC 6.1.1.11), encoded by GC56T3_0013 or MetaCyc_GI2V_18_MONOMER. KEGG R03662.
- H(+) + ATP + L-serine + tRNA(Sec) ⇌ diphosphate(3-) + AMP + L-seryl-tRNA(Sec) in the intracellular. L-serine:tRNASec ligase (AMP-forming) (EC 6.1.1.11), encoded by GC56T3_0013 or MetaCyc_GI2V_18_MONOMER. KEGG R08218.
- H(+) + diphosphate(3-) + AMP + L-valyl-tRNA(Val) ⇌ L-valine zwitterion + ATP + tRNA(Val) in the intracellular. L-Valine:tRNAVal ligase (AMP-forming) (EC 6.1.1.9), encoded by GC56T3_0853 or MetaCyc_GI2V_922_MONOMER. KEGG R03665.
- H(+) + diphosphate(3-) + AMP + Ala-tRNA(Ala) ⇌ ATP + L-alanine zwitterion + tRNA(Ala) in the intracellular. L-Alanine:tRNA(Ala) ligase (AMP-forming) (EC 6.1.1.7), encoded by GC56T3_0936 or MetaCyc_GI2V_1006_MONOMER. KEGG R03038.
- H(+) + ATP + L-lysinium(1+) + MNXM95609 ⇌ diphosphate(3-) + AMP + L-lysyl-tRNA(Lys) in the intracellular. L-Lysine:tRNALys ligase (AMP-forming) (EC 6.1.1.6), encoded by GC56T3_0073 or MetaCyc_GI2V_86_MONOMER. KEGG R03658.
- H(+) + diphosphate(3-) + AMP + Leu-tRNA(Leu) ⇌ L-leucine zwitterion + ATP + tRNA(Leu) in the intracellular. L-Leucine:tRNA(Leu) ligase (AMP-forming) (EC 6.1.1.4), encoded by GC56T3_0651 or MetaCyc_GI2V_720_MONOMER. KEGG R03657.
- H(+) + diphosphate(3-) + AMP + L-threonyl-tRNA(Thr) ⇌ L-threonine zwitterion + ATP + tRNA(Thr) in the intracellular. L-Threonine:tRNA(Thr) ligase (AMP-forming) (EC 6.1.1.3), encoded by GC56T3_0773 or MetaCyc_GI2V_842_MONOMER. KEGG R03663.
- H(+) + diphosphate(3-) + AMP + L-tryptophyl-tRNA(Trp) ⇌ ATP + tRNA(Trp) + L-tryptophan zwitterion in the intracellular. L-Tryptophan -tRNA(Trp) ligase (AMP-forming) (EC 6.1.1.2), encoded by GC56T3_2735 or MetaCyc_GI2V_2827_MONOMER. KEGG R03664.
- H(+) + diphosphate(3-) + AMP + L-tyrosyl-tRNA(Tyr) ⇌ ATP + L-tyrosine zwitterion + tRNA(Tyr) in the intracellular. L-Tyrosine:tRNA(Tyr) ligase (AMP-forming) (EC 6.1.1.1), encoded by GC56T3_0690 or MetaCyc_GI2V_759_MONOMER. KEGG R02918.
- H(+) + diphosphate(3-) + AMP + L-prolyl-tRNA(Pro) ⇌ L-proline + ATP + tRNA(Pro) in the intracellular. L-proline:tRNA(Pro) ligase (AMP-forming) (EC 6.1.1.15), encoded by GC56T3_2296 or MetaCyc_GI2V_2387_MONOMER. KEGG R03661.